De Novo Triacylglycerol Biosynthesis TG(18:3(6Z,9Z,12Z)/22:6(4Z,7Z,10Z,13Z,16Z,19Z)/18:3(6Z,9Z,12Z)) (SMP0024710, PW025585)

Organism: Homo sapiens
Category: Metabolite Pathway / Metabolic

Steps:
1. NADH + Dihydroxyacetone phosphate + Hydrogen Ion => NAD + Glycerol 3-phosphate; catalysed by Glycerol-3-phosphate dehydrogenase [NAD(+)], cytoplasmic (GPD1)
2. gamma-Linolenoyl-CoA + Glycerol 3-phosphate => Coenzyme A + LPA(18:3(6Z,9Z,12Z)/0:0); catalysed by Glycerol-3-phosphate acyltransferase 1, mitochondrial (GPAM)
3. Docosahexaenoyl-CoA + LPA(18:3(6Z,9Z,12Z)/0:0) => Coenzyme A + PA(18:3(6Z,9Z,12Z)/22:6(4Z,7Z,10Z,13Z,16Z,19Z)); catalysed by 1-acyl-sn-glycerol-3-phosphate acyltransferase alpha (AGPAT1)
4. Water + PA(18:3(6Z,9Z,12Z)/22:6(4Z,7Z,10Z,13Z,16Z,19Z)) => DG(18:3(6Z,9Z,12Z)/22:6(4Z,7Z,10Z,13Z,16Z,19Z)/0:0) + Phosphate; catalysed by Phosphatidate phosphatase LPIN1 (LPIN1)
5. DG(18:3(6Z,9Z,12Z)/22:6(4Z,7Z,10Z,13Z,16Z,19Z)/0:0) + gamma-Linolenoyl-CoA => TG(18:3(6Z,9Z,12Z)/22:6(4Z,7Z,10Z,13Z,16Z,19Z)/18:3(6Z,9Z,12Z)) + Coenzyme A; catalysed by Diacylglycerol O-acyltransferase 1 (DGAT1)

Linked pathways:
Glycolysis via Dihydroxyacetone phosphate

Proteins:
Glycerol-3-phosphate acyltransferase 1, mitochondrial (GPAM, Q9HCL2); Glycerol-3-phosphate dehydrogenase [NAD(+)], cytoplasmic (GPD1, P21695); 1-acyl-sn-glycerol-3-phosphate acyltransferase alpha (AGPAT1, Q99943); Diacylglycerol O-acyltransferase 1 (DGAT1, O75907); Phosphatidate phosphatase LPIN1 (LPIN1, Q14693)

Metabolites:
Coenzyme A; DG(18:3(6Z,9Z,12Z)/22:6(4Z,7Z,10Z,13Z,16Z,19Z)/0:0); Dihydroxyacetone phosphate; Docosahexaenoyl-CoA; Glycerol 3-phosphate; Hydrogen Ion; LPA(18:3(6Z,9Z,12Z)/0:0); NAD; NADH; PA(18:3(6Z,9Z,12Z)/22:6(4Z,7Z,10Z,13Z,16Z,19Z)); Phosphate; TG(18:3(6Z,9Z,12Z)/22:6(4Z,7Z,10Z,13Z,16Z,19Z)/18:3(6Z,9Z,12Z)); Water; gamma-Linolenoyl-CoA

Description:
A triglyceride (TG, triacylglycerol, TAG, or triacylglyceride) is an ester derived from glycerol and three fatty acids. Triglycerides are the main constituents of body fat in humans and other animals, as well as vegetable fat. They are also present in the blood to enable the bidirectional transference of adipose fat and blood glucose from the liver, and are a major component of human skin oils. (Wikipedia) De novo biosynthesis of triglycerides is also known as the phosphatidic acid pathway, and it is mainly associated with the liver and adipose tissue. All membrane-localized enzymes are coloured dark green in the image. First, dihydroxyacetone phosphate (or glycerone phosphate) from glycolysis is used by the cytosolic enzyme glycerol-3-phosphate dehydrogenase [NAD(+)] to synthesize sn-glycerol 3-phosphate. Second, the mitochondrial outer membrane enzyme glycerol-3-phosphate acyltransferase esterifies an acyl-group to the sn-1 position of sn-glycerol 3-phosphate to form 1-acyl-sn-glycerol 3-phosphate (lysophosphatidic acid or LPA). The next three steps are localized to the endoplasmic reticulum membrane. The enzyme 1-acyl-sn-glycerol-3-phosphate acyltransferase converts LPA into phosphatidic acid (1,2-diacyl-sn-glycerol 3-phosphate) by esterifying an acyl-group to the sn-2 position of the glycerol backbone. Next, magnesium-dependent phosphatidate phosphatase catalyzes the conversion of phosphatidic acid into diacylglycerol. Last, the enzyme diacylglycerol O-acyltransferase synthesizes triacylglycerol from diacylglycerol and a fatty acyl-CoA.

References:
PMID 18238778, PMID 21873652, PMID 16214399, PMID 8944226, PMID 24549054, PMID 7772607, PMID 14702039, PMID 17974005